Generated by homology with MetaCyc database (JunGeng/Microbiota-D3): L-lysine biosynthesis VI
Organism: an organism or community that the file does not name
7 reactions and 9 genes.

1. 4-hydroxy-tetrahydrodipicolinate synthase (DIHYDRODIPICSYN-RXN), EC 4.3.3.7
   L-aspartate 4-semialdehyde + pyruvate → (2S,4S)-4-hydroxy-2,3,4,5-tetrahydrodipicolinate + H+ + H2O  (system)
   Genes: WP_012742066.1 or WP_012742332.1 or WP_012743357.1
   Evidence: PMID 20503968

2. 4-hydroxy-tetrahydrodipicolinate reductase (RXN-14014), EC 1.17.1.8
   (2S,4S)-4-hydroxy-2,3,4,5-tetrahydrodipicolinate + NADH-P-OR-NOP + H+ → (S)-2,3,4,5-tetrahydrodipicolinate + NAD(P)+ + H2O  (system)
   Genes: WP_012743356.1
   Evidence: PMID 4378965

3. L,L-diaminopimelate aminotransferase (RXN-7737), EC 2.6.1.83
   2-oxoglutarate + L,L-diaminopimelate ⇌ (S)-2,3,4,5-tetrahydrodipicolinate + L-glutamate + H+ + H2O  (system)
   Genes: WP_012743361.1

4. diaminopimelate epimerase (DIAMINOPIMEPIM-RXN), EC 5.1.1.7
   L,L-diaminopimelate ⇌ meso-diaminopimelate  (system)
   Genes: WP_012742330.1

5. diaminopimelate decarboxylase (DIAMINOPIMDECARB-RXN), EC 4.1.1.20
   meso-diaminopimelate + H+ → CO2 + L-lysine  (system)
   Genes: WP_012742310.1

6. aspartate kinase;aspartokinase (ASPARTATEKIN-RXN), EC 2.7.2.4
   ATP + L-aspartate → ADP + L-aspartyl-4-phosphate  (system)
   Genes: WP_012743554.1

7. aspartate semialdehyde dehydrogenase;aspartate-beta-semialdehyde dehydrogenase;aspartate-semialdehyde dehydrogenase (ASPARTATE-SEMIALDEHYDE-DEHYDROGENASE-RXN), EC 1.2.1.11
   L-aspartate 4-semialdehyde + NADP+ + phosphate ⇌ L-aspartyl-4-phosphate + NADPH + H+  (system)
   Genes: WP_015516647.1